D-Amino acid metabolism - Limnohabitans sp. 103DPR2
KEGG pathway lim00470
Organism: Limnohabitans sp. 103DPR2 (Prokaryotes > Bacteria > Betaproteobacteria > Limnohabitans)
The steps and any description are KEGG's general ones. This genome's genes are matched to them by orthology.
Class: Metabolism > Metabolism of other amino acids

Reactions:
- D-Arginine => 5-Guanidino-2-oxopentanoate. D-Arginine + Acceptor + H2O <=> 5-Guanidino-2-oxopentanoate + Ammonia + Reduced acceptor (R11018, EC 1.4.99.6). Catalysed by D-arginine dehydrogenase: lhgO_1 (L103DPR2_01068).
- L-Alanine <=> D-Alanine (R00401, EC 5.1.1.1). Catalysed by alanine racemase: dadX (L103DPR2_00337).
- D-Alanine => D-Alanyl-D-alanine. ATP + 2 D-Alanine <=> ADP + Orthophosphate + D-Alanyl-D-alanine (R01150, EC 6.3.2.4). Catalysed by D-alanine-D-alanine ligase: ddlB (L103DPR2_02750).
- L-Aspartate <=> D-Aspartate (R00491, EC 5.1.1.13). Catalysed by aspartate racemase: racX (L103DPR2_02625).
- D-Glutamate => UDP-N-acetylmuramoyl-L-alanyl-D-glutamate. ATP + UDP-N-acetylmuramoyl-L-alanine + D-Glutamate <=> ADP + Orthophosphate + UDP-N-acetylmuramoyl-L-alanyl-D-glutamate (R02783, EC 6.3.2.9). Catalysed by UDP-N-acetylmuramoylalanine--D-glutamate ligase: murD (L103DPR2_02754).
- L-Glutamate <=> D-Glutamate (R00260, EC 5.1.1.3). Catalysed by glutamate racemase: murI (L103DPR2_02155).
- D-Phenylalanine => Phenylpyruvate. D-Phenylalanine + H2O + Quinone <=> Phenylpyruvate + Ammonia + Hydroquinone (R01374, EC 1.4.5.1). Catalysed by D-amino-acid dehydrogenase: dadA_1 (L103DPR2_00862), dadA_2 (L103DPR2_01030), dadA_4 (L103DPR2_02703).
- D-Cysteine => Pyruvate. D-Cysteine + H2O <=> Hydrogen sulfide + Ammonia + Pyruvate (R01874, EC 4.4.1.15). Catalysed by D-cysteine desulfhydrase: cuyA (L103DPR2_00607).
- LL-2,6-Diaminoheptanedioate <=> meso-2,6-Diaminoheptanedioate (R02735, EC 5.1.1.7). Catalysed by diaminopimelate epimerase: dapF (L103DPR2_02767).
- meso-2,6-Diaminoheptanedioate => L-Lysine. meso-2,6-Diaminoheptanedioate <=> L-Lysine + CO2 (R00451, EC 4.1.1.20). Catalysed by diaminopimelate decarboxylase: lysA (L103DPR2_00706).

Compounds on the reference map, across all species:
Pyruvate; L-Glutamate; 2-Oxoglutarate; Oxaloacetate; Glycine; L-Alanine; L-Lysine; L-Aspartate; L-Arginine; L-Glutamine; L-Serine; L-Methionine; L-Ornithine; L-Phenylalanine; Acetaldehyde; L-Cysteine; D-Alanine; Putrescine; L-Histidine; L-Proline; Phenylpyruvate; L-Threonine; D-Glutamate; D-Aspartate; 5-Aminopentanoate; 2,5-Dioxopentanoate; D-Ornithine; N-Acetyl-L-glutamate; LL-2,6-Diaminoheptanedioate; meso-2,6-Diaminoheptanedioate; UDP-N-acetylmuramoyl-L-alanyl-D-glutamate; D-Lysine; D-Serine; D-Proline; D-Arginine; D-Cysteine; D-Glutamine; D-Threonine; D-Methionine; D-Alanyl-D-alanine; 5-Amino-2-oxopentanoic acid; Hydroxyproline; 4-Methylthio-2-oxobutanoic acid; Bacitracin; Cadaverine; D-Lombricine; 5-Oxo-D-proline; D-Phenylalanine; N-Phospho-D-lombricine; 6-Amino-2-oxohexanoate; 2-Amino-4-oxopentanoic acid; cis-4-Hydroxy-D-proline; 1-Pyrroline-2-carboxylate; 5-Guanidino-2-oxopentanoate; 5-D-Glutamyl-D-glutamyl-peptide; (2R,4S)-2,4-Diaminopentanoate; O-D-Alanyl-poly(ribitol phosphate); 1-Pyrroline-4-hydroxy-2-carboxylate; D-Alanyl-alanyl-poly(glycerolphosphate); (2R,5S)-2,5-Diaminohexanoate; N-Acetyl-D-phenylalanine; 2-Amino-5-oxohexanoate; Linatine; 2-Oxo-4-hydroxy-5-aminovalerate; Pyrrole-2-carboxylate; D-Histidine; Staphylopine; (2S)-2-Amino-4-{[(1R)-1-carboxy-2-(1H-imidazol-4-yl)ethyl]amino}butanoate; N-Acetyl-D-glutamate

Related pathways:
- Glycolysis / Gluconeogenesis; Citrate cycle (TCA cycle); Alanine, aspartate and glutamate metabolism; Glycine, serine and threonine metabolism; Cysteine and methionine metabolism; Lysine biosynthesis; Lysine degradation; Arginine and proline metabolism; Histidine metabolism; Phenylalanine metabolism; Peptidoglycan biosynthesis; Pyruvate metabolism
